SRR22360828_bin.6 (ParkinsonLab/Chicken_microbiome): menaquinol-11 biosynthesis
Organism: an organism or community that the file does not name
3 reactions and 1 gene.

1. rxn04674 (rxn04674_c0), EC 2.1.1.163
   S-Adenosyl-L-methionine + Demethylphylloquinone => H+ + S-Adenosyl-homocysteine + Vitamin K1  (cytosol)
   Genes: k141_17382_482_1168

2. S-adenosylmethione:2-demthylmenaquinole methyltransferase (menaquinone 8) (rxn08130_c0), EC 2.1.1.163
   S-Adenosyl-L-methionine + 2-Demethylmenaquinol 8 => H+ + S-Adenosyl-homocysteine + Menaquinol 8  (cytosol)
   Genes: k141_17382_482_1168

3. RXN-9220 (rxn25456_c0), EC 2.1.1.163
   S-Adenosyl-L-methionine + 2-[(2E,6E,10E,14E,18E)-3,7,11,15,19,23-hexamethyltetracosa-2,6,10,14,18,22-hexaen-1-yl]naphthalene-1,4-diol => H+ + S-Adenosyl-homocysteine + Menaquinol6  (cytosol)
   Genes: k141_17382_482_1168